Cardiolipin Biosynthesis CL(18:1(9Z)/20:4(5Z,8Z,11Z,14Z)/22:6(4Z,7Z,10Z,13Z,16Z,19Z)/18:4(6Z,9Z,12Z,15Z)) (PW298773)

Organism: Mus musculus
Category: Metabolic
Propagated by homology from PW217402

Description:
Cardiolipin (CL) is an important component of the inner mitochondrial membrane where it constitutes about 20% of the total lipid composition. It is essential for the optimal function of numerous enzymes that are involved in mitochondrial energy metabolism (Wikipedia). Cardiolipin biosynthesis occurs mainly in the mitochondria, but there also exists an alternative synthesis route for CDP-diacylglycerol that takes place in the endoplasmic reticulum. This second route may supplement this pathway. All membrane-localized enzymes are coloured dark green in the image. First, dihydroxyacetone phosphate (or glycerone phosphate) from glycolysis is used by the cytosolic enzyme glycerol-3-phosphate dehydrogenase [NAD(+)] to synthesize sn-glycerol 3-phosphate. Second, the mitochondrial outer membrane enzyme glycerol-3-phosphate acyltransferase esterifies an acyl-group to the sn-1 position of sn-glycerol 3-phosphate to form 1-acyl-sn-glycerol 3-phosphate (lysophosphatidic acid or LPA). Third, the enzyme 1-acyl-sn-glycerol-3-phosphate acyltransferase converts LPA into phosphatidic acid (PA or 1,2-diacyl-sn-glycerol 3-phosphate) by esterifying an acyl-group to the sn-2 position of the glycerol backbone. PA is then transferred to the inner mitochondrial membrane to continue cardiolipin synthesis. Fourth, magnesium-dependent phosphatidate cytidylyltransferase catalyzes the conversion of PA into CDP-diacylglycerol. Fifth, CDP-diacylglycerol--glycerol-3-phosphate 3-phosphatidyltransferase synthesizes phosphatidylglycerophosphate (PGP). Sixth, phosphatidylglycerophosphatase and protein-tyrosine phosphatase dephosphorylates PGP to form phosphatidylglycerol (PG). Last, cardiolipin synthase catalyzes the synthesis of cardiolipin by transferring a phosphatidyl group from a second CDP-diacylglycerol to PG. It requires a divalent metal cation cofactor.

Proteins:
Glycerol-3-phosphate dehydrogenase [NAD(+)], cytoplasmic (Gpd1, P13707); Glycerol-3-phosphate dehydrogenase [NAD(+)], cytoplasmic (Gpd1, Q5DTS5); 1-Acyl-sn-glycerol-3-phosphate acyltransferase epsilon (Agpat5, Q9D1E8); 1-acyl-sn-glycerol-3-phosphate acyltransferase epsilon (Agpat5, Q8CGN6); Phosphatidate cytidylyltransferase 2 (Cds2, Q99L43); Phosphatidate cytidylyltransferase 2 (Cds2, Q6NSU1); CDP-diacylglycerol--glycerol-3-phosphate 3-phosphatidyltransferase, mitochondrial (Pgs1, Q8BHF7); CDP-diacylglycerol--glycerol-3-phosphate 3-phosphatidyltransferase, mitochondrial (Pgs1, Q8R4R7); Phosphatidylglycerophosphatase and protein-tyrosine phosphatase 1 (Ptpmt1, Q66GT5); Phosphatidylglycerophosphatase and protein-tyrosine phosphatase 1 (Ptpmt1, Q9D622); Glycerol-3-phosphate acyltransferase; Cardiolipin synthase

Genes in the diagram:
Gpam, Crls1

Metabolites:
Arachidonyl-CoA; CDP-DG(18:1(9Z)/20:4(5Z,8Z,11Z,14Z)); Coenzyme A; Cytidine monophosphate; Cytidine triphosphate; Dihydroxyacetone phosphate; Glycerol 3-phosphate; Hydrogen Ion; LysoPA(18:1(9Z)/0:0); NAD; NADH; Oleoyl-CoA; PA(18:1(9Z)/20:4(5Z,8Z,11Z,14Z)); PG(16:0/16:0); PGP(18:1(9Z)/20:4(5Z,8Z,11Z,14Z)); Phosphate; Pyrophosphate; Water

Reactions among these elements:
1. Dihydroxyacetone phosphate + NADH => Glycerol 3-phosphate + NAD; catalyst: Glycerol-3-phosphate dehydrogenase [NAD(+)], cytoplasmic (Gpd1)
2. Oleoyl-CoA + Glycerol 3-phosphate => Coenzyme A + LysoPA(18:1(9Z)/0:0); catalyst: Glycerol-3-phosphate acyltransferase (Gpam), glycerol-3-phosphate acyltransferase
3. LysoPA(18:1(9Z)/0:0) + Arachidonyl-CoA => PA(18:1(9Z)/20:4(5Z,8Z,11Z,14Z)) + Coenzyme A; catalyst: 1-Acyl-sn-glycerol-3-phosphate acyltransferase epsilon (Agpat5)
4. Cytidine triphosphate + PA(18:1(9Z)/20:4(5Z,8Z,11Z,14Z)) => Pyrophosphate + CDP-DG(18:1(9Z)/20:4(5Z,8Z,11Z,14Z)); catalyst: Phosphatidate cytidylyltransferase 2 (Cds2)
5. CDP-DG(18:1(9Z)/20:4(5Z,8Z,11Z,14Z)) + Glycerol 3-phosphate => PGP(18:1(9Z)/20:4(5Z,8Z,11Z,14Z)) + Cytidine monophosphate; catalyst: CDP-diacylglycerol--glycerol-3-phosphate 3-phosphatidyltransferase, mitochondrial (Pgs1)